One subsystem of ecMouseGEM_batch (ecModels, model), a genome-scale metabolic model of an organism that the file does not name: 14 reactions and 2 genes.

1. MA-R08613
   2 aquacob(III)alamin + NADH => 2 cob(II)alamin + H+ + 2 H2O + NAD+  (cytosol)

2. Methionine Synthase, EC 2.1.1.13
   cob(II)alamin + SAM => SAH + Methylcobalamin  (cytosol)

3. (arm)
   cob(II)alamin + NADH => pmet_MA-R08615  (mitochondria)
   Genes: Mmaa or Mmab

4. (No1)
   pmet_MA-R08615 [mitochondria] + 6.598e-06 prot_Q8C7H1 [cytosol] => cob(I)alamin [mitochondria] + H+ [mitochondria] + NAD+ [mitochondria]
   Genes: Mmaa

5. (arm)
   ATP + cob(I)alamin + H+ => pmet_MA-R08616  (mitochondria)
   Genes: Mmaa or Mmab

6. (No1)
   6.598e-06 prot_Q8C7H1 [cytosol] + pmet_MA-R08616 [mitochondria] => cobamide-coenzyme [mitochondria] + triphosphate [mitochondria]
   Genes: Mmaa

7. (reversible) (arm)
   cobamide-coenzyme + triphosphate => pmet_MA-R08616_REV  (mitochondria)
   Genes: Mmaa or Mmab

8. (reversible) (No1)
   6.598e-06 prot_Q8C7H1 [cytosol] + pmet_MA-R08616_REV [mitochondria] => ATP [mitochondria] + cob(I)alamin [mitochondria] + H+ [mitochondria]
   Genes: Mmaa

9. (reversible) (arm)
   cob(I)alamin + H+ + NAD+ => pmet_MA-R08615_REV  (mitochondria)
   Genes: Mmaa or Mmab

10. (reversible) (No1)
   6.598e-06 prot_Q8C7H1 [cytosol] + pmet_MA-R08615_REV [mitochondria] => cob(II)alamin [mitochondria] + NADH [mitochondria]
   Genes: Mmaa

11. (reversible) (No2)
   9.3339e-07 prot_Q9D273 [cytosol] + pmet_MA-R08615_REV [mitochondria] => cob(II)alamin [mitochondria] + NADH [mitochondria]
   Genes: Mmab

12. (reversible) (No2)
   9.3339e-07 prot_Q9D273 [cytosol] + pmet_MA-R08616_REV [mitochondria] => ATP [mitochondria] + cob(I)alamin [mitochondria] + H+ [mitochondria]
   Genes: Mmab

13. (No2)
   9.3339e-07 prot_Q9D273 [cytosol] + pmet_MA-R08616 [mitochondria] => cobamide-coenzyme [mitochondria] + triphosphate [mitochondria]
   Genes: Mmab

14. (No2)
   pmet_MA-R08615 [mitochondria] + 9.3339e-07 prot_Q9D273 [cytosol] => cob(I)alamin [mitochondria] + H+ [mitochondria] + NAD+ [mitochondria]
   Genes: Mmab

Subsystem: Vitamin B12 metabolism